A KEGG organism pathway
Organism: Helicobacter pylori Cuz20 (Prokaryotes > Bacteria > Campylobacterota > Helicobacter)
The steps and any description are KEGG's general ones. This genome's genes are matched to them by orthology.

Reactions:
  Hydrogen sulfide => L-Cysteine. O-Acetyl-L-serine + Hydrogen sulfide <=> L-Cysteine + Acetate (R00897, EC 2.5.1.47). Catalysed by cysteine synthase: HPCU_00505.

Name of this pathway: Sulfur cycle - Helicobacter pylori Cuz20
KEGG pathway hpu01320
Class: Pathway map

Sulfur is one of the six most common chemical elements CHNOPS that constitute living organisms. This map shows a biogeochemical cycle of sulfur compounds and how different microorganisms are responsible for chemical transformations under different environments including atmospheric, hydrospheric and lithospheric environments. Details of chemical reactions and responsible enzymes are shown in map00920 for Sulfur metabolism. Here chemical transformations are represented by KEGG modules, including sulfur reduction from elemental sulfur to hydrogen sulfide by sulfur-reducing bacteria and archaea, sulfide oxidation from hydrogen sulfide to elemental sulfur by sulfur-oxidizing phototrophs, sulfur oxidataion from thiosulfate to sulfate by sulfur-oxidizing chemotrophs, dissimilatory sulfate reduction by sulfate-reducing bacteria and archaea, and assimilatory sulfate reduction by both prokaryotes and eukaryotes excluding animals.

Modules complete in this genome:
  Cysteine biosynthesis, serine => cysteine (M00021)
